Inositol phosphate metabolism in Clostridium botulinum E3 str Alaska E43
Subsystem of AGORA2 Clostridium botulinum E3 str Alaska E43, a genome-scale metabolic model of Clostridium botulinum E3 str Alaska E43, version 2.01. It holds 10 reactions and 14 genes.

1. ATP:1D-Myo-Inositol-1, 3, 4, 6-Tetrakisphosphate 5-Phosphotransferase, EC 2.7.1.140
   ATP + myo-inositol 1,3,4,6-tetrakisphosphate(8-) → ADP + H+ + myo-inositol 1,3,4,5,6-pentakisphosphate(10-)  (cytosol)
   Genes: CLH_RS13840 or WP_012449945.1

2. myo-Inositol-hexakisphosphate 6-phosphohydrolase
   H2O + myo-inositol hexakisphosphate(12-) ⇌ myo-inositol 1,3,4,5,6-pentakisphosphate(10-) + phosphate  (cytosol)
   Genes: CLH_RS11210 or CLH_RS03645

3. inositol 2 dehydrogenase, EC 1.1.1.18
   myo-inositol + NAD+ → 2-Inosose + H+ + NADH  (cytosol)
   Genes: CLH_RS14070 or WP_012450095.1

4. 2-Inosose dehydratase, EC 4.2.1.44
   2-Inosose → D-2,3-Diketo 4-deoxy-epi-inositol + H2O  (cytosol)
   Genes: CLH_RS06100

5. D-2,3-Diketo 4-deoxy-epi-inositol dehydratase, EC 3.7.1
   D-2,3-Diketo 4-deoxy-epi-inositol + H2O → 2-deoxy-5-keto-D-gluconic acid + H+  (cytosol)
   Genes: CLH_RS06090

6. 5-deoxy-glucuronate isomerase (EC 5.3.1.-), EC 5.3.1.30
   5-Deoxy glucuronic acid ⇌ 2-deoxy-5-keto-D-gluconic acid  (cytosol)
   Genes: WP_012451846.1 or CLH_RS06085

7. 2-Deoxy-5-Keto-D-gluconate kinase, EC 2.7.1.92
   ATP + 2-deoxy-5-keto-D-gluconic acid → ADP + 6-phosphonato-5-dehydro-2-deoxy-D-gluconate(3-) + H+  (cytosol)
   Genes: CLH_RS06080 and (WP_012451846.1 or CLH_RS06085)

8. 2-Deoxy-5-keto-D-gluconate 6-phosphate aldolase, EC 4.1.2.29
   6-phosphonato-5-dehydro-2-deoxy-D-gluconate(3-) → Dihydroxyacetone phosphate + 3-oxopropanoate  (cytosol)
   Genes: CLH_RS06075

9. D-2,3-Dikety 4-deoxy-epi-inisitol dehydratase, EC 3.7.1.22
   D-2,3-Diketo 4-deoxy-epi-inositol + H2O → 5-Deoxy glucuronic acid + H+  (cytosol)
   Genes: CLH_RS06090 or CLH_RS12905

10. ATP:1-phosphatidyl-1D-myo-inositol-4-phosphate 5-phosphotransferase
   ATP + 1-phosphatidyl-1D-myo-inositol 4-phosphate(3-) ⇌ ADP + H+ + phosphatidylinositol 4,5-bisphosphate  (cytosol)
   Genes: WP_012449633.1

Genes: CLH_RS06100, WP_012451846.1, CLH_RS06085, CLH_RS06080, CLH_RS06075, CLH_RS06090, CLH_RS12905, CLH_RS13840, WP_012449945.1, CLH_RS14070, WP_012450095.1, CLH_RS11210, CLH_RS03645, WP_012449633.1